Triacylglycerol Metabolism TG(15:0/15:0/16:0) (SMP0006852, PW007710)

Organism: Saccharomyces cerevisiae
Category: Metabolic

Summary
A triglyceride (TG, triacylglycerol, TAG, or triacylglyceride) is an ester derived from glycerol and three fatty acids. The biosynthesis of triacylglycerol is localized to the endoplasmic reticulum membrane and starts with glycerol 3-phosphate reacting with acyl-CoA through a glycerol-3-phosphate O-acyltransferase resulting in the release of lysophosphatidic acid (LPA). This, in turn, reacts with an acyl-CoA through a lipase complex resulting in the release of CoA and phosphatidic acid. Phosphatidic acid reacts with water through a phosphatidic acid phosphohydrolase 1 resulting in the release of a phosphate and a diacylglycerol. This reaction can be reversed through a CTP-dependent diacylglycerol kinase. The diacylglycerol reacts in the endoplasmic reticulum with an acyl-CoA through a diacylglycerol O-acyltransferase resulting in the release of coenzyme A and a triacylglycerol. Triacylglycerol metabolism begins with a reaction with water through lipase resulting in the release of a fatty acid, hydrogen ion, and a diacylglycerol. Diacylglycerol then reacts with a lipase 3 resulting in the release of a fatty acid and a monoacylglycerol. Monoacylglycerol reacts with monoglyceride lipase resulting in the release of a fatty acid in glycerol.

Reactions
1. long-chain fatty acyl-CoA + Glycerol 3-phosphate => Coenzyme A + LPA(15:0/0:0); enzyme: glycerol-3-phosphate O-acyltransferase / dihydroxyacetone phosphate acyltransferase (GPT2); EC 2.3.1.15,2.3.1.42
2. long-chain fatty acyl-CoA + LPA(15:0/0:0) => Coenzyme A + PA(15:0/16:0); enzyme: oleoyl-CoA: lysophosphatidate acyltransferase (LOA1, ALE1, TGL4, SLC1, TGL5); EC 2.3.1.23,2.3.1.51
3. Water + PA(15:0/16:0) => DG(15:0/16:0/0:0) + Phosphate; enzyme: Phosphatidic acid phosphohydrolase 1 (PAH1); EC 3.1.3.4
4. DG(15:0/16:0/0:0) + long-chain fatty acyl-CoA => Coenzyme A + TG(15:0/15:0/16:0); enzyme: Diacylglycerol O-acyltransferase 1 (DGA1); EC 2.3.1.20,2.3.1.22
5. Water + TG(15:0/15:0/16:0) => DG(15:0/16:0/0:0) + Hydrogen Ion + Fatty Acid; enzyme: triacylglycerol lipase complex (TGL3, TGL4, TGL5, TGL1, TGL2); EC 3.1.1.13
6. Water + DG(15:0/16:0/0:0) => Palmitic acid + MG(15:0/0:0/0:0) + Hydrogen Ion; enzyme: Lipase 3 (TGL3); EC 3.1.1.3
7. DG(15:0/16:0/0:0) + MG(15:0/0:0/0:0) => TG(15:0/15:0/16:0)
8. Water + MG(15:0/0:0/0:0) => Glycerol + Palmitic acid + Hydrogen Ion; enzyme: Monoglyceride lipase (YJU3); EC 3.1.1.23
9. DG(15:0/16:0/0:0) + Cytidine triphosphate => CDP + Hydrogen Ion + PA(15:0/16:0); enzyme: CTP-dependent diacylglycerol kinase 1 (DGK1); EC 2.7.1.174
10. long-chain fatty acyl-CoA + Glycerol 3-phosphate => Coenzyme A + LPA(15:0/0:0); enzyme: Glycerol-3-phosphate O-acyltransferase (GPT2, SCT1); EC 2.3.1.15,2.3.1.42

Proteins
Lipase 3 (TGL3, P40308); Lipase 2 (TGL2, P54857); Lipase 5 (TGL5, Q12043); Lipase 4 (TGL4, P36165); Diacylglycerol O-acyltransferase 1 (DGA1, Q08650); Sterol esterase TGL1 (TGL1, P34163); Monoglyceride lipase (YJU3, P28321); Glycerol-3-phosphate O-acyltransferase 2 (GPT2, P36148); Glycerol-3-phosphate O-acyltransferase 1 (SCT1, P32784); acyl-CoA:lyso-phospholipid acyltransferase (ALE1, Q08548); Probable 1-acyl-sn-glycerol-3-phosphate acyltransferase (SLC1, P33333); Lysophosphatidic acid:oleoyl-CoA acyltransferase 1 (LOA1, Q06508); glycerol-3-phosphate O-acyltransferase / dihydroxyacetone phosphate acyltransferase (GPT2, P36148); CTP-dependent diacylglycerol kinase 1 (DGK1, Q12382); Phosphatidic acid phosphohydrolase 1 (PAH1, P32567)

Metabolites
CDP; Coenzyme A; Cytidine triphosphate; DG(15:0/16:0/0:0); Fatty Acid; Glycerol; Glycerol 3-phosphate; Hydrogen Ion; LPA(15:0/0:0); MG(15:0/0:0/0:0); PA(15:0/16:0); Palmitic acid; Phosphate; TG(15:0/15:0/16:0); Water; long-chain fatty acyl-CoA

References
PMID 10515935, PMID 16916618, PMID 16267052